HepG2_ecModel_protConstrained (SysBioChalmers/EnzymeConstrained_humanModels): Glycerophospholipid metabolism
Organism: an organism or community that the file does not name
3 reactions.
The model file names no subsystems; reactions are grouped by the subsystem or pathway that their identifiers have in BiGG, VMH, KEGG or MetaCyc, so a group may be only a fragment of its pathway.

1. HMR_0584, EC 3.1.3.27
   H2O + PGP-CL pool => PG-CL pool + Pi  (mitochondria)

2. HMR_7597
   alkyl-glycerone-3-phosphate + fatty acid-LD-TG2 pool => 2-acyl-1-alkyl-sn-glycero-3-phosphate + H2O  (cytosol)

3. HMR_7601, EC 1.14.99.19
   1-alkyl-2-acylglycerophosphoethanolamine + H+ + NADPH + O2 => 2 H2O + NADP+ + O-1-alk-1-enyl-2-acyl-sn-glycero-3-phosphoethanolamine  (cytosol)